Glycine, serine and threonine metabolism in Hydrogenovibrio crunogenus XCL-2
Subsystem of KBase model GCF_000012605.1, a genome-scale metabolic model of Hydrogenovibrio crunogenus XCL-2. It holds 17 reactions and 19 genes.
The model file names no subsystems; reactions are grouped by the subsystem or pathway that their identifiers have in BiGG, VMH, KEGG or MetaCyc, so a group may be only a fragment of its pathway.

- ATP + L-Aspartate <-> ADP + 4-Phospho-L-aspartate in the cytosol. ATP:L-aspartate 4-phosphotransferase (EC 2.7.2.4), encoded by TCR_RS08315.
- NADPH + H+ + 4-Phospho-L-aspartate -> NADP + Phosphate + L-Aspartate4-semialdehyde in the cytosol. L-Aspartate-4-semialdehyde:NADP+ oxidoreductase (phosphorylating) (EC 1.2.1.11), encoded by TCR_RS04165.
- NAD + L-Homoserine <-> NADH + H+ + L-Aspartate4-semialdehyde in the cytosol. L-Homoserine:NAD+ oxidoreductase (EC 1.1.1.3), encoded by TCR_RS06535.
- NADP + L-Homoserine <-> NADPH + H+ + L-Aspartate4-semialdehyde in the cytosol. L-Homoserine:NADP+ oxidoreductase (EC 1.1.1.3), encoded by TCR_RS06535.
- ATP + Glycerate <-> ADP + H+ + 3-Phosphoglycerate in the cytosol. ATP:(R)-glycerate 3-phosphotransferase (EC 2.7.1.31), encoded by TCR_RS04040.
- NAD + 3-Phosphoglycerate <-> NADH + H+ + 3-Phosphonooxypyruvate in the cytosol. 3-Phospho-D-glycerate:NAD+ 2-oxidoreductase (EC 1.1.1.95), encoded by TCR_RS03225.
- 2-Oxoglutarate + phosphoserine <-> L-Glutamate + 3-Phosphonooxypyruvate in the cytosol. 3-Phosphoserine:2-oxoglutarate aminotransferase (EC 2.6.1.52), encoded by TCR_RS06220.
- H2O + O2 + Sarcosine -> H2O2 + Glycine + Formaldehyde in the cytosol. Sarcosine:oxygen oxidoreductase (demethylating) (EC 1.5.3.1), encoded by TCR_RS07030 and TCR_RS07040.
- H2O + Glycine + 5-10-Methylenetetrahydrofolate <-> L-Serine + Tetrahydrofolate in the cytosol. 5,10-Methylenetetrahydrofolate:glycine hydroxymethyltransferase (EC 2.1.2.1), encoded by TCR_RS07310.
- L-Serine + Indoleglycerol phosphate -> H2O + L-Tryptophan + Glyceraldehyde3-phosphate in the cytosol. L-serine hydro-lyase [adding 1-C-(indol-3-yl)glycerol 3-phosphate; L-tryptophan and glyceraldehyde-3-phosphate-forming] (EC 4.2.1.20), encoded by TCR_RS04185 and TCR_RS04180.
- Tetrahydrofolate + S-Aminomethyldihydrolipoylprotein -> NH3 + 5-10-Methylenetetrahydrofolate + Dihydrolipolprotein in the cytosol. S-aminomethyldihydrolipoylprotein:(6S)-tetrahydrofolate aminomethyltransferase (ammonia-forming) (EC 2.1.2.10), encoded by TCR_RS09665.
- NAD + Dihydrolipolprotein <-> NADH + H+ + Lipoylprotein in the cytosol. dihydrolipoylprotein:NAD+ oxidoreductase (EC 1.8.1.4), encoded by TCR_RS07785 or TCR_RS09665 or TCR_RS09665.
- H2O + O2 + Glycine -> NH3 + H2O2 + Glyoxalate in the cytosol. glycine:oxygen oxidoreductase (deaminating) (EC 1.4.3.19, 1.4.3.2, 1.4.3.3), encoded by TCR_RS00755.
- ATP + L-Homoserine <-> ADP + H+ + O-Phospho-L-homoserine in the cytosol. ATP:L-homoserine O-phosphotransferase (EC 2.7.1.39), encoded by TCR_RS00225.
- H2O + O-Phospho-L-homoserine -> Phosphate + L-Threonine in the cytosol. O-phospho-L-homoserine phosphate-lyase (adding water;L-threonine-forming) (EC 4.2.3.1, 4.2.99.2), encoded by TCR_RS06525.
- L-Threonine -> NH3 + 2-Oxobutyrate in the cytosol. L-threonine ammonia-lyase (2-oxobutanoate-forming) (EC 4.3.1.19), encoded by TCR_RS08170.
- H2O + phosphoserine -> Phosphate + L-Serine in the cytosol. O-phospho-L-serine phosphohydrolase (EC 3.1.3.3), encoded by TCR_RS08470 and TCR_RS05210.